One subsystem of EMBL GEMs Staphylococcus arlettae CVD059, a genome-scale metabolic model of Staphylococcus arlettae CVD059: 71 reactions and 82 genes.
The model file names no subsystems; reactions are grouped by the subsystem or pathway that their identifiers have in BiGG, VMH, KEGG or MetaCyc, so a group may be only a fragment of its pathway.

- H+ [extracellular space] + 2 Hydroxymethyl phenol [extracellular space] ⇌ H+ [cytosol] + 2 Hydroxymethyl phenol [cytosol]. 2  hydroxymethyl phenol transport inout via proton symport, no gene assigned.
- L Arabinitol [extracellular space] ⇌ L Arabinitol [cytosol]. L arabinitol transport via passive diffusion, no gene assigned.
- Phosphoenolpyruvate [cytosol] + N-Acetyl-D-glucosamine [extracellular space] → N-Acetyl-D-glucosamine 6-phosphate [cytosol] + Pyruvate [cytosol]. N-Acetyl-D-glucosamine transport via PEP:Pyr PTS, encoded by nagE.
- L-Arabinose [extracellular space] + H+ [extracellular space] ⇌ L-Arabinose [cytosol] + H+ [cytosol]. L-arabinose transport via proton symport, encoded by WP_002510000.1.
- Phosphoenolpyruvate [cytosol] + Arbutin [extracellular space] → Arbutin 6-phosphate [cytosol] + Pyruvate [cytosol]. Arbutin transport via PEPPyr PTS, no gene assigned.
- Cadmium [cytosol] + H+ [extracellular space] + Potassium [extracellular space] → H+ [cytosol] + Potassium [cytosol] + Cadmium [extracellular space]. Cadminum transport out via antiport, encoded by WP_002510357.1.
- ATP [cytosol] + H2O [cytosol] + Cellulose (n=6 repeating units) [extracellular space] → ADP [cytosol] + H+ [cytosol] + Phosphate [cytosol] + Cellulose (n=6 repeating units) [cytosol]. Oligo-cellulose (6) transport via ABC system, no gene assigned.
- ATP [cytosol] + H2O [cytosol] + Choline [extracellular space] → ADP [cytosol] + Choline [cytosol] + H+ [cytosol] + Phosphate [cytosol]. Choline transport via ABC system, encoded by (WP_002508893.1 and WP_002508894.1) or (WP_002510034.1 and MUA37_RS02550 and MUA37_RS02555 and WP_002510037.1).
- Calcium [extracellular space] + Citrate [extracellular space] + H+ [extracellular space] → Calcium [cytosol] + Citrate [cytosol] + H+ [cytosol]. Citrate transport in via Ca complex, encoded by MUA37_RS09940.
- H+ [cytosol] + 2 Chloride [extracellular space] ⇌ 2 Chloride [cytosol] + H+ [extracellular space]. Chloride transport via proton antiport (2:1) (periplasm), no gene assigned.
- ATP [cytosol] + H2O [cytosol] + Co2+ [extracellular space] → ADP [cytosol] + Co2+ [cytosol] + H+ [cytosol] + Phosphate [cytosol]. Cobalt transport via ABC system, encoded by (WP_002510856.1 and WP_002510857.1) or (MUA37_RS03570 and MUA37_RS03565 and MUA37_RS03560).
- ATP [cytosol] + H2O [cytosol] + L-Carnitine [extracellular space] → ADP [cytosol] + L-Carnitine [cytosol] + H+ [cytosol] + Phosphate [cytosol]. L-carnitine transport via ABC system, encoded by (WP_002508893.1 and WP_002508894.1) or (WP_002510034.1 and MUA37_RS02550 and MUA37_RS02555 and WP_002510037.1).
- ATP [cytosol] + Cu2+ [cytosol] + H2O [cytosol] → ADP [cytosol] + H+ [cytosol] + Phosphate [cytosol] + Cu2+ [extracellular space]. Copper export via ATPase (EC 3.6.3.4), encoded by MUA37_RS01905 or WP_002509072.1 or WP_037580223.1.
- D-Alanine [extracellular space] + H+ [extracellular space] ⇌ D-Alanine [cytosol] + H+ [cytosol]. D-alanine transport via proton symport, encoded by MUA37_RS03080 or WP_002510152.1 or MUA37_RS07335.
- ATP [cytosol] + H2O [cytosol] + Cys-Gly [extracellular space] → ADP [cytosol] + Cys-Gly [cytosol] + H+ [cytosol] + Phosphate [cytosol]. Dipeptide transport via ABC system  cgly, encoded by WP_002510170.1 and MUA37_RS09515 and opp3C and WP_002510174.1.
- H+ [extracellular space] + D-Serine [extracellular space] ⇌ H+ [cytosol] + D-Serine [cytosol]. D-serine transport via proton symport, encoded by MUA37_RS03080.
- ATP [cytosol] + H2O [cytosol] + Fe2+ [extracellular space] → ADP [cytosol] + Fe2+ [cytosol] + H+ [cytosol] + Phosphate [cytosol]. Iron (II) transport via ABC system, encoded by WP_002509653.1.
- ATP [cytosol] + H2O [cytosol] + 2 Citrate [extracellular space] + Fe3+ [extracellular space] → ADP [cytosol] + 2 Citrate [cytosol] + Fe3+ [cytosol] + H+ [cytosol] + Phosphate [cytosol]. Iron  III  dicitrate transport via ABC system, encoded by WP_002510742.1 and WP_002510743.1 and WP_002510744.1.
- Phosphoenolpyruvate [cytosol] + D-Fructose [extracellular space] → D-Fructose 1-phosphate [cytosol] + Pyruvate [cytosol]. D-fructose transport via PEP:Pyr PTS, encoded by MUA37_RS10555.
- D-Gluconate [extracellular space] + H+ [extracellular space] ⇌ D-Gluconate [cytosol] + H+ [cytosol]. D-gluconate transport via proton symport, reversible, encoded by WP_002509906.1 or WP_002509997.1.
- ATP [cytosol] + H2O [cytosol] + L-Glutamate [extracellular space] → ADP [cytosol] + L-Glutamate [cytosol] + H+ [cytosol] + Phosphate [cytosol]. L-glutamate transport via ABC system (EC 3.6.3.21), encoded by MUA37_RS04965 and WP_002509224.1.
- L-Glutamate [extracellular space] + H+ [extracellular space] ⇌ L-Glutamate [cytosol] + H+ [cytosol]. L glutamate transport via proton symport  reversible, encoded by MUA37_RS05015 or MUA37_RS10020.
- L-Glutamate [extracellular space] + Sodium [extracellular space] → L-Glutamate [cytosol] + Sodium [cytosol]. Na+/glutamate symport, encoded by MUA37_RS05015 or WP_002509585.1.
- ATP [cytosol] + H2O [cytosol] + Glycine betaine [extracellular space] → ADP [cytosol] + Glycine betaine [cytosol] + H+ [cytosol] + Phosphate [cytosol]. Glycine betaine transport via ABC system, encoded by (WP_002508893.1 and WP_002508894.1) or (WP_002510034.1 and MUA37_RS02550 and MUA37_RS02555 and WP_002510037.1).
- Glycine betaine [extracellular space] + H+ [extracellular space] ⇌ Glycine betaine [cytosol] + H+ [cytosol]. Glycine betaine transport via proton symport, reversible, encoded by WP_002509243.1 or WP_002509539.1.
- H+ [periplasm] + Hexadecanoate (n-C16:0) [periplasm] → H+ [cytosol] + Hexadecanoate (n-C16:0) [cytosol]. Hexadecanoate transport via proton symport, encoded by MUA37_RS04690.
- H+ [extracellular space] + L-Histidine [extracellular space] ⇌ H+ [cytosol] + L-Histidine [cytosol]. L histidine reversible transport via proton symport, encoded by WP_002509040.1 or WP_002510776.1.
- H+ [extracellular space] + Hydroquinone [extracellular space] ⇌ H+ [cytosol] + Hydroquinone [cytosol]. Hydroquinone transport inout via proton symport, no gene assigned.
- H+ [extracellular space] + L-Isoleucine [extracellular space] ⇌ H+ [cytosol] + L-Isoleucine [cytosol]. L isoleucine reversible transport via proton symport, encoded by WP_002509932.1 or WP_002511126.1.
- H+ [extracellular space] + L-Leucine [extracellular space] ⇌ H+ [cytosol] + L-Leucine [cytosol]. L leucine reversible transport via proton symport, encoded by WP_002509932.1 or WP_002511126.1.
- L-Lysine [cytosol] + H+ [extracellular space] → H+ [cytosol] + L-Lysine [extracellular space]. L lysine transport out via proton antiport reversible, encoded by WP_002509619.1 or MUA37_RS05160.
- L-Malate [extracellular space] + Sodium [extracellular space] → L-Malate [cytosol] + Sodium [cytosol]. Namalate symporter, encoded by MUA37_RS12845.
- ATP [cytosol] + H2O [cytosol] + Maltoheptaose [extracellular space] → ADP [cytosol] + H+ [cytosol] + Maltoheptaose [cytosol] + Phosphate [cytosol]. MALTHPabc, no gene assigned.
- ATP [cytosol] + H2O [cytosol] + L-Methionine [extracellular space] → ADP [cytosol] + H+ [cytosol] + L-Methionine [cytosol] + Phosphate [cytosol]. L-methionine transport via ABC system, encoded by MUA37_RS09870 and MUA37_RS09875 and MUA37_RS09880.
- ATP [cytosol] + H2O [cytosol] + L Methionine S oxide [extracellular space] → ADP [cytosol] + H+ [cytosol] + Phosphate [cytosol] + L Methionine S oxide [cytosol]. L methionine S oxide transport via ABC system, encoded by MUA37_RS09870 and MUA37_RS09875 and MUA37_RS09880.
- ATP [cytosol] + H2O [cytosol] + L methionine R oxide [extracellular space] → ADP [cytosol] + H+ [cytosol] + Phosphate [cytosol] + L methionine R oxide [cytosol]. L methionine R oxide transport via ABC system, encoded by MUA37_RS09870 and MUA37_RS09875 and MUA37_RS09880.
- ATP [cytosol] + H2O [cytosol] + Magnesium [extracellular space] → ADP [cytosol] + H+ [cytosol] + Magnesium [cytosol] + Phosphate [cytosol]. Magnesium transport via ABC system (EC 3.6.3.2), encoded by WP_002510076.1.
- Magnesium [extracellular space] → Magnesium [cytosol]. Magnesium transport in/out via permease (no H+), encoded by mgtE or WP_002510300.1.
- ATP [cytosol] + H2O [cytosol] + Mn2+ [extracellular space] → ADP [cytosol] + H+ [cytosol] + Mn2+ [cytosol] + Phosphate [cytosol]. Manganese transport via ABC system (EC 3.6.3.35), encoded by WP_002509878.1 or (MUA37_RS06435 and MUA37_RS06430) or (MUA37_RS10870 and MUA37_RS10875 and WP_002508978.1).
- Phosphoenolpyruvate [cytosol] + D-Mannitol [extracellular space] → D-Mannitol 1-phosphate [cytosol] + Pyruvate [cytosol]. Mannitol transport via PEP:Pyr PTS, encoded by MUA37_RS03760 and WP_002510350.1.
- H+ [extracellular space] + Mn2+ [extracellular space] → H+ [cytosol] + Mn2+ [cytosol]. Manganese transport in via proton symport, encoded by WP_002509497.1.
- ATP [cytosol] + H2O [cytosol] + Molybdate [extracellular space] → ADP [cytosol] + H+ [cytosol] + Molybdate [cytosol] + Phosphate [cytosol]. Molybdate transport via ABC system (EC 3.6.3.29), no gene assigned.
- Sodium [cytosol] + 2 H+ [extracellular space] → 2 H+ [cytosol] + Sodium [extracellular space]. Sodium proton antiporter (H:NA is 2), encoded by MUA37_RS10885 or MUA37_RS09720.
- H+ [extracellular space] + Nitrite [extracellular space] ⇌ H+ [cytosol] + Nitrite [cytosol]. Nitrite transport in via proton symport, reversible, encoded by WP_002510069.1.
- H+ [extracellular space] + Nitrate [extracellular space] → H+ [cytosol] + Nitrate [cytosol]. Nitrate transport in via proton symport, no gene assigned.
- H+ [periplasm] + Octadecanoate (n-C18:0) [periplasm] → H+ [cytosol] + Octadecanoate (n-C18:0) [cytosol]. Octadecanoate transport via proton symport, no gene assigned.
- H+ [periplasm] + Octadecenoate (n-C18:1) [periplasm] → H+ [cytosol] + Octadecenoate (n-C18:1) [cytosol]. Octadecenoate transport via proton symport, no gene assigned.
- 3 Sodium [extracellular space] + Phosphate [extracellular space] → 3 Sodium [cytosol] + Phosphate [cytosol]. Phosphate transport in/out via three Na+ symporter, encoded by WP_002510077.1.
- ATP [cytosol] + H2O [cytosol] + L-Proline [extracellular space] → ADP [cytosol] + H+ [cytosol] + Phosphate [cytosol] + L-Proline [cytosol]. L-proline transport via ABC system, encoded by (WP_002508893.1 and WP_002508894.1) or (WP_002510034.1 and MUA37_RS02550 and MUA37_RS02555 and WP_002510037.1).
- H+ [extracellular space] + O-Phospho-L-serine [extracellular space] ⇌ H+ [cytosol] + O-Phospho-L-serine [cytosol]. O Phospho L serine transport in via proton symport, no gene assigned.
- H+ [extracellular space] + Raffinose [extracellular space] → H+ [cytosol] + Raffinose [cytosol]. Raffinose transport in via proton symport, no gene assigned.
- ATP [cytosol] + H2O [cytosol] + D-Ribose [extracellular space] → ADP [cytosol] + H+ [cytosol] + Phosphate [cytosol] + D-Ribose [cytosol]. D-ribose transport via ABC system (EC 3.6.3.17), encoded by WP_002509045.1 and WP_002509046.1.
- H+ [extracellular space] + Riboflavin [extracellular space] → H+ [cytosol] + Riboflavin [cytosol]. Riboflavin transport in via proton symport, encoded by MUA37_RS06740.
- Phosphoenolpyruvate [cytosol] + Salicin [extracellular space] → Pyruvate [cytosol] + Salicin 6-phosphate [cytosol]. Salicin transport via PEP:Pyr PTS, no gene assigned.
- H+ [extracellular space] + L-Serine [extracellular space] ⇌ H+ [cytosol] + L-Serine [cytosol]. L serine reversible transport via proton symport, encoded by MUA37_RS03080.
- H+ [extracellular space] + Shikimate [extracellular space] ⇌ H+ [cytosol] + Shikimate [cytosol]. SKMt2, no gene assigned.
- H+ [extracellular space] + Sulfate [extracellular space] → H+ [cytosol] + Sulfate [cytosol]. Sulfate transport in via proton symport, encoded by MUA37_RS00555.
- ATP [cytosol] + H2O [cytosol] + Spermidine [extracellular space] → ADP [cytosol] + H+ [cytosol] + Phosphate [cytosol] + Spermidine [cytosol]. Spermidine transport via ABC system (EC 3.6.3.31), encoded by WP_002510829.1 and MUA37_RS08985 and WP_002510831.1 and MUA37_RS08995.
- H+ [periplasm] + Spermidine [periplasm] → H+ [cytosol] + Spermidine [cytosol]. Spermidine transport in via proton symport, no gene assigned.
- Sulfur [extracellular space] ⇌ Sulfur [cytosol]. Sulfur diffusion, spontaneous (no gene).
- Phosphoenolpyruvate [cytosol] + Sucrose [extracellular space] → Pyruvate [cytosol] + Sucrose 6-phosphate [cytosol]. Sucrose transport via PEP:Pyr PTS, encoded by MUA37_RS02750 or (WP_002510094.1 and ptsP and MUA37_RS09075).
- ATP [cytosol] + H2O [cytosol] + Sulfoacetate [extracellular space] → ADP [cytosol] + H+ [cytosol] + Phosphate [cytosol] + Sulfoacetate [cytosol]. Sulfoacetate transport via ABC system, no gene assigned.
- ATP [cytosol] + H2O [cytosol] + Thiamin [extracellular space] → ADP [cytosol] + H+ [cytosol] + Phosphate [cytosol] + Thiamin [cytosol]. Thiamine transport via ABC system, no gene assigned.
- H+ [extracellular space] + L-Threonine [extracellular space] ⇌ H+ [cytosol] + L-Threonine [cytosol]. L threonine reversible transport via proton symport, encoded by MUA37_RS10335.
- H+ [extracellular space] + Uracil [extracellular space] → H+ [cytosol] + Uracil [cytosol]. Uracil transport in via proton symport, encoded by MUA37_RS08500.
- H+ [extracellular space] + L-Valine [extracellular space] ⇌ H+ [cytosol] + L-Valine [cytosol]. L valine reversible transport via proton symport, encoded by WP_002509932.1 or WP_002511126.1.
- H+ [extracellular space] + D-Xylose [extracellular space] → H+ [cytosol] + D-Xylose [cytosol]. D-xylose transport in via proton symport, encoded by glcP or WP_002509608.1.
- Formate [extracellular space] + H+ [extracellular space] → Formate [cytosol] + H+ [cytosol]. Formate transport in via proton symport, encoded by WP_002510069.1.
- Formate [cytosol] + H+ [extracellular space] → H+ [cytosol] + Formate [extracellular space]. Formate transport out via proton antiport, encoded by WP_002510069.1.
- Zinc [cytosol] + H+ [extracellular space] + Potassium [extracellular space] → H+ [cytosol] + Potassium [cytosol] + Zinc [extracellular space]. Zinc transport out via antiport, encoded by WP_002510357.1.
- ATP [cytosol] + H2O [cytosol] + Zinc [extracellular space] → ADP [cytosol] + H+ [cytosol] + Phosphate [cytosol] + Zinc [cytosol]. Zinc transport via ABC system (EC 3.6.3.5), encoded by WP_002509878.1 or (MUA37_RS06435 and MUA37_RS06430) or (MUA37_RS10870 and MUA37_RS10875 and WP_002508978.1).

Subsystem: Transport